A KEGG organism pathway
Organism: Oryza sativa japonica (Japanese rice) (RAPDB) (Eukaryotes > Plants > Monocots > Grass family)
The steps and any description are KEGG's general ones. This genome's genes are matched to them by orthology.

## Reaction sequence 1
1. Pyruvate => (S)-2-Acetolactate. (S)-2-Acetolactate + CO2 <=> 2 Pyruvate (R00226, EC 2.2.1.6). Catalysed by acetolactate synthase I/II/III large subunit: Os02g0510200; acetolactate synthase I/III small subunit: Os02g0608600.
2. (S)-2-Acetolactate <=> 3-Hydroxy-3-methyl-2-oxobutanoic acid (R05071, EC 1.1.1.86). Catalysed by ketol-acid reductoisomerase: Os01g0652600, Os05g0573700.
3. 3-Hydroxy-3-methyl-2-oxobutanoic acid <=> (R)-2,3-Dihydroxy-3-methylbutanoate. (R)-2,3-Dihydroxy-3-methylbutanoate + NADP+ <=> 3-Hydroxy-3-methyl-2-oxobutanoic acid + NADPH + H+ (R04440, EC 1.1.1.86). Catalysed by ketol-acid reductoisomerase: Os01g0652600, Os05g0573700.
Alternative to steps 2-3: (S)-2-Acetolactate => (R)-2,3-Dihydroxy-3-methylbutanoate. (R)-2,3-Dihydroxy-3-methylbutanoate + NADP+ <=> (S)-2-Acetolactate + NADPH + H+ (R04439, EC 1.1.1.86). Catalysed by ketol-acid reductoisomerase: Os01g0652600, Os05g0573700.
4. (R)-2,3-Dihydroxy-3-methylbutanoate => 3-Methyl-2-oxobutanoic acid. (R)-2,3-Dihydroxy-3-methylbutanoate <=> 3-Methyl-2-oxobutanoic acid + H2O (R04441, EC 4.2.1.9). Catalysed by dihydroxy-acid dehydratase: Os08g0559600.
5. 3-Methyl-2-oxobutanoic acid => L-Valine. L-Valine + 2-Oxoglutarate <=> 3-Methyl-2-oxobutanoic acid + L-Glutamate (R01214, EC 2.6.1.42). Catalysed by branched-chain amino acid aminotransferase: Os03g0106400, Os03g0231600, Os04g0559400, Os05g0558400.
6. New starting compound: 2-Oxobutanoate => (S)-2-Aceto-2-hydroxybutanoate. Pyruvate + 2-Oxobutanoate <=> (S)-2-Aceto-2-hydroxybutanoate + CO2 (R08648, EC 2.2.1.6). Catalysed by acetolactate synthase I/II/III large subunit: Os02g0510200; acetolactate synthase I/III small subunit: Os02g0608600.
7. (S)-2-Aceto-2-hydroxybutanoate <=> (R)-3-Hydroxy-3-methyl-2-oxopentanoate (R05069, EC 1.1.1.86). Catalysed by ketol-acid reductoisomerase: Os01g0652600, Os05g0573700.
8. (R)-3-Hydroxy-3-methyl-2-oxopentanoate <=> (R)-2,3-Dihydroxy-3-methylpentanoate. (R)-2,3-Dihydroxy-3-methylpentanoate + NADP+ <=> (R)-3-Hydroxy-3-methyl-2-oxopentanoate + NADPH + H+ (R05068, EC 1.1.1.86). Catalysed by ketol-acid reductoisomerase: Os01g0652600, Os05g0573700.
9. (R)-2,3-Dihydroxy-3-methylpentanoate => (S)-3-Methyl-2-oxopentanoic acid. (R)-2,3-Dihydroxy-3-methylpentanoate <=> (S)-3-Methyl-2-oxopentanoic acid + H2O (R05070, EC 4.2.1.9). Catalysed by dihydroxy-acid dehydratase: Os08g0559600.
10. (S)-3-Methyl-2-oxopentanoic acid => L-Isoleucine. L-Isoleucine + 2-Oxoglutarate <=> (S)-3-Methyl-2-oxopentanoic acid + L-Glutamate (R02199, EC 2.6.1.42). Catalysed by branched-chain amino acid aminotransferase: Os03g0106400, Os03g0231600, Os04g0559400, Os05g0558400.

## Reaction sequence 2
1. 3-Methyl-2-oxobutanoic acid + Acetyl-CoA => alpha-Isopropylmalate. alpha-Isopropylmalate + CoA <=> Acetyl-CoA + 3-Methyl-2-oxobutanoic acid + H2O (R01213, EC 2.3.3.13). Catalysed by 2-isopropylmalate synthase: (RAP-DB) Os12g0138900 (Os12g0138900).
2. alpha-Isopropylmalate <=> (2R,3S)-3-Isopropylmalate. alpha-Isopropylmalate <=> 2-Isopropylmaleate + H2O (R03968, EC 4.2.1.33). Catalysed by 3-isopropylmalate/(R)-2-methylmalate dehydratase large subunit: Os02g0125100; 3-isopropylmalate/(R)-2-methylmalate dehydratase small subunit: Os02g0655300. Then: (2R,3S)-3-Isopropylmalate <=> 2-Isopropylmaleate + H2O (R04001, EC 4.2.1.33). Catalysed by 3-isopropylmalate/(R)-2-methylmalate dehydratase large subunit: Os02g0125100; 3-isopropylmalate/(R)-2-methylmalate dehydratase small subunit: Os02g0655300.
3. (2R,3S)-3-Isopropylmalate => 4-Methyl-2-oxopentanoate. (2R,3S)-3-Isopropylmalate + NAD+ <=> (2S)-2-Isopropyl-3-oxosuccinate + NADH + H+ (R04426, EC 1.1.1.85). Catalysed by 3-isopropylmalate dehydrogenase: Os03g0655700. Then: 4-Methyl-2-oxopentanoate + CO2 <=> (2S)-2-Isopropyl-3-oxosuccinate (R01652). Non-enzymatic.

## Reaction sequence 3 (genes listed for only part of it)
1. Pyruvate => (R)-2-Methylmalate. Reaction R07399. No gene is listed for this step.
2. (R)-2-Methylmalate => 2-Methylmaleate. (R)-2-Methylmalate <=> 2-Methylmaleate + H2O (R03896, EC 4.2.1.35). Catalysed by 3-isopropylmalate/(R)-2-methylmalate dehydratase large subunit: Os02g0125100; 3-isopropylmalate/(R)-2-methylmalate dehydratase small subunit: Os02g0655300.
3. 2-Methylmaleate => D-erythro-3-Methylmalate. 2-Methylmaleate + H2O <=> D-erythro-3-Methylmalate (R03898, EC 4.2.1.35). Catalysed by 3-isopropylmalate/(R)-2-methylmalate dehydratase large subunit: Os02g0125100; 3-isopropylmalate/(R)-2-methylmalate dehydratase small subunit: Os02g0655300.
4. D-erythro-3-Methylmalate => 2-Oxobutanoate. 2-Oxobutanoate + CO2 + NADH + H+ <=> D-erythro-3-Methylmalate + NAD+ (R00994, EC 1.1.1.85). Catalysed by 3-isopropylmalate dehydrogenase: Os03g0655700.

## Further reactions
L-Leucine <=> 4-Methyl-2-oxopentanoate. L-Leucine + 2-Oxoglutarate <=> 4-Methyl-2-oxopentanoate + L-Glutamate (R01090, EC 2.6.1.42). Catalysed by branched-chain amino acid aminotransferase: Os03g0106400, Os03g0231600, Os04g0559400, Os05g0558400.

The pathway described above: Valine, leucine and isoleucine biosynthesis - Oryza sativa japonica (Japanese rice) (RAPDB)
KEGG pathway dosa00290
Class: Metabolism > Amino acid metabolism

## Modules complete in this genome
Valine/isoleucine biosynthesis, pyruvate => valine / 2-oxobutanoate => isoleucine (M00019)
Leucine biosynthesis, 2-oxoisovalerate => 2-oxoisocaproate (M00432)
